halo_metacycmodel_50 (Halo-GEM): toxoflavin biosynthesis
Organism: an organism that the file does not name
4 reactions and 5 genes.

- GTP + 3 H2O => 2,5-diamino-6-(5-phospho-D-ribosylamino)pyrimidin-4(3H)-one + formate + diphosphate + 2 H+ in the system. GTP cyclohydrolase II (EC 3.5.4.25), encoded by g0632 or g1740 or g2948.
- 2,5-diamino-6-(5-phospho-D-ribosylamino)pyrimidin-4(3H)-one + H+ + H2O => ammonium + 5-amino-6-(5-phospho-D-ribosylamino)uracil in the system. diaminohydroxyphosphoribosylaminopyrimidine deaminase (EC 3.5.4.26), encoded by g0633.
- 5-amino-6-(5-phospho-D-ribosylamino)uracil + NADPH + H+ => 5-amino-6-(5-phospho-D-ribitylamino)uracil + NADP+ in the system. 5-amino-6-(5-phosphoribosylamino)uracil reductase (EC 1.1.1.193), encoded by g0633.
- 5-amino-6-(5-phospho-D-ribitylamino)uracil + H2O => 5-amino-6-(D-ribitylamino)uracil + phosphate in the system. 5-amino-6-(5-phospho-D-ribitylamino)uracil phosphatase (EC 3.1.3.104), encoded by g1803.